Pathway: Non-homologous end-joining - Burkholderia cenocepacia DWS 37E-2
KEGG pathway bcew03450
Organism: Burkholderia cenocepacia DWS 37E-2 (Prokaryotes > Bacteria > Betaproteobacteria > Burkholderia)
Projected from a reference pathway through KEGG orthologs, so not all of it need apply to this organism.
Only part of this genome's gene assignments is listed here.
Class: Genetic Information Processing > Replication and repair

[Genes]
* ligD (DM40_5175): DNA ligase D [K01971; EC 6.5.1.1]
* DM40_5176: DNA end-binding protein Ku [K10979]
